Pentose and glucuronate interconversions in Mycolicibacterium mucogenicum DSM 44124
Subsystem of 1226753.6 (emmamglass/ProbioticsAndWomensHealth), a genome-scale metabolic model of Mycolicibacterium mucogenicum DSM 44124. It holds 7 reactions and 23 genes.
The model file names no subsystems; reactions are grouped by the subsystem or pathway that their identifiers have in BiGG, VMH, KEGG or MetaCyc, so a group may be only a fragment of its pathway.
Identifiers like mdx:BTO20_34820 are KEGG genes, often of other species, which seem to stand in for this genome's matching genes.

- 2,5-Dioxopentanoate + H2O + NADP ⇌ NADPH + 2-Oxoglutarate + 2 H+ in the cytosol. 2,5-dioxopentanoate:NADP+ 5-oxidoreductase (EC 1.2.1.26, 1.2.1.3), encoded by mdx:BTO20_34820 or mcb:Mycch_1580 or mnv:MNVI_17930 or mpa:MAP_1658 or mcb:Mycch_2488 or tsm:ASU32_21110 or mthn:4412656_00421 or myn:MyAD_07990 or mter:4434518_00084 or mcht:MCHIJ_20770 or mit:OCO_33880 or mhib:MHIB_28710.
- beta-D-Xylose + NADP ⇌ D-Xylonolactone + NADPH + H+ in the cytosol. D-xylose:NADP+ 1-oxidoreductase (EC 1.1.1.179), encoded by hvo:HVO_B0029.
- NAD + beta-D-Xylose ⇌ NADH + H+ + D-Xylonolactone in the cytosol. D-xylose:NAD+ 1-oxidoreductase (EC 1.1.1.121), encoded by hvo:HVO_B0029.
- UTP + Glucose-1-phosphate ⇌ PPi + UDP-glucose in the cytosol. GALU (EC 2.7.7.9), encoded by myn:MyAD_21930 or dao:Desac_2149.
- 2-keto-3-deoxygluconate + NAD ⇌ 2,5-Diketo-3-deoxy-D-gluconate + NADH + H+ in the cytosol. 2-Dehydro-3-deoxy-D-gluconate:NAD+ 5-oxidoreductase (EC 1.1.1.125, 1.1.1.127), encoded by sesp:BN6_19300 or shum:STHU_37810 or now:GBF35_26585 or mkn:MKAN_26895 or euz:DVS28_a4196.
- Xylitol + NAD ⇌ NADH + H+ + D-Lyxulose in the cytosol. 2,3-cis-polyol(DPN) dehydrogenase (C3-5) (EC 1.1.1.9), encoded by mmc:Mmcs_2021 or mll:B1R94_01905.
- D-Lyxulose + ATP ⇌ ADP + H+ + D-Xylulose5-phosphate in the cytosol. Xylulokinase (EC 2.7.1.17), encoded by spri:SPRI_1131.

Genes: mdx:BTO20_34820, mcb:Mycch_1580, mnv:MNVI_17930, mpa:MAP_1658, mcb:Mycch_2488, tsm:ASU32_21110, mthn:4412656_00421, myn:MyAD_07990, mter:4434518_00084, mcht:MCHIJ_20770, mit:OCO_33880, mhib:MHIB_28710, hvo:HVO_B0029, myn:MyAD_21930, dao:Desac_2149, spri:SPRI_1131, sesp:BN6_19300, shum:STHU_37810, now:GBF35_26585, mkn:MKAN_26895, euz:DVS28_a4196, mmc:Mmcs_2021, mll:B1R94_01905